Esicyc (sthiele/pyasp): L-lysine biosynthesis I
Organism: an organism or community that the file does not name
5 reactions.
The model file names no subsystems; reactions are grouped by the subsystem or pathway that their identifiers have in BiGG, VMH, KEGG or MetaCyc, so a group may be only a fragment of its pathway.

reaction | equation | compartment | EC | gene rule | PMID
ATP:L-aspartate 4-phosphotransferase | L-aspartate: C4H6NO4 + ATP: C10H13N5O13P3 <=> H+: H + L-aspartyl-4-phosphate: C4H6NO7P + ADP: C10H12N5O10P2 | CCO-CYTOSOL | - | - | -
L-Aspartate-4-semialdehyde:NADP+ oxidoreductase (phosphorylating) | H+: H + NADPH: C21H26N7O17P3 + L-aspartyl-4-phosphate: C4H6NO7P <=> NADP+: C21H25N7O17P3 + phosphate: HO4P + L-aspartate-semialdehyde: C4H7NO3 | CCO-CYTOSOL | - | - | -
L-Aspartate-4-semialdehyde hydro-lyase (adding pyruvate and | pyruvate: C3H3O3 + L-aspartate-semialdehyde: C4H7NO3 <=> H+: H + 2 H2O: H2O + L-2,3-dihydrodipicolinate: C7H5NO4 | CCO-CYTOSOL | - | - | -
meso-2,6-Diaminoheptanedioate carboxy-lyase | H+: H + meso-diaminopimelate: C7H14N2O4 <=> CO2: CO2 + L-lysine: C6H15N2O2 | CCO-CYTOSOL | - | - | -
LL-2,6-Diaminoheptanedioate 2-epimerase | L,L-diaminopimelate: C7H14N2O4 <=> meso-diaminopimelate: C7H14N2O4 | CCO-CYTOSOL | - | - | -